One subsystem of all_models_refined (auz107/DS_Lab), a genome-scale metabolic model of Salmonella enterica: 145 reactions and 131 genes.

1. arabinose 5 phosphate isomerase, EC 5.3.1.13
   D-Ribulose-5-phosphate <-> D-Arabinose-5-phosphate  (cytosol)
   Genes: STM2838.S or STM3315

2. alpha amylase
   1-4-alpha-D-glucan -> Maltohexaose  (cytosol)
   Genes: STM1963

3. Amylomaltase maltohexaose, EC 2.4.1.25
   Maltohexaose + Maltose -> D-Glucose + Maltoheptaose  (cytosol)
   Genes: STM3513

4. D glucose O acetyltransferase, EC 2.3.1.79
   Acetyl-CoA + D-Glucose <-> Coenzyme-A + 6-Acetyl-D-glucose  (cytosol)
   Genes: STM0472

5. acetate CoA ligase ADP forming, EC 6.2.1.13
   ATP + Coenzyme-A + Propionate-n-C30 -> ADP + Phosphate + Propanoyl-CoA  (cytosol)
   Genes: STM0371 or STM4275

6. 2 methylcitrate synthase, EC 2.3.3.5
   H2O + Propanoyl-CoA + Oxaloacetate -> H + Coenzyme-A + 2-Methylcitrate  (cytosol)
   Genes: STM0369

7. 2 methylcitrate dehydratase, EC 4.2.1.79
   2-Methylcitrate -> H2O + cis-2-Methylaconitate  (cytosol)
   Genes: STM0370

8. 2 methylisocitrate dehydratase
   H2O + cis-2-Methylaconitate -> methylisocitrate  (cytosol)
   Genes: STM0158

9. methylisocitrate lyase, EC 4.1.3.30
   methylisocitrate <-> Pyruvate + Succinate  (cytosol)
   Genes: STM0368

10. 2-dehydro-3-deoxy-6-phosphogalactonate aldolase, EC 4.1.2.21, 4.1.2.55
   2-Dehydro-3-deoxy-D-galactonate-6-phosphate <-> Pyruvate + Glyceraldehyde-3-phosphate  (cytosol)

11. Tagatose bisphosphate aldolase, EC 4.1.2.40
   D-Tagatose-1-6-biphosphate <-> Glyceraldehyde-3-phosphate + Dihydroxyacetone-phosphate  (cytosol)
   Genes: STM3257 and STM3253

12. L fuculose 1 phosphate aldolase, EC 4.1.2.17
   L-Fuculose-1-phosphate <-> Dihydroxyacetone-phosphate + L-Lactaldehyde  (cytosol)
   Genes: STM2974 or STM2916

13. glycerol 3 phosphate dehydrogenase NADP, EC 1.1.1.94
   Nicotinamide-adenine-dinucleotide-phosphate + Glycerol-3-phosphate <-> H + Nicotinamide-adenine-dinucleotide-phosphate--reduced + Dihydroxyacetone-phosphate  (cytosol)
   Genes: STM3700

14. Rhamnulose 1 phosphate aldolase, EC 4.1.2.19
   L-Rhamnulose-1-phosphate <-> Dihydroxyacetone-phosphate + L-Lactaldehyde  (cytosol)
   Genes: STM4045

15. lacaldehyde reductase S propane 1 2 diol forming, EC 1.1.1.77
   H + Nicotinamide-adenine-dinucleotide--reduced + L-Lactaldehyde <-> S-Propane-1-2-diol + Nicotinamide-adenine-dinucleotide  (cytosol)
   Genes: STM2973

16. Glycerol dehydrogenase, EC 1.1.1.6
   Nicotinamide-adenine-dinucleotide + Glycerol -> H + Nicotinamide-adenine-dinucleotide--reduced + Dihydroxyacetone  (cytosol)
   Genes: STM4108 or STM3529

17. 2 dehydro D gluconate reductase NADH
   H + 2-Dehydro-D-gluconate + Nicotinamide-adenine-dinucleotide--reduced -> D-Gluconate + Nicotinamide-adenine-dinucleotide  (cytosol)
   Genes: STM3646

18. 5 dehydro D gluconate reductase, EC 1.1.1, 1.1.1.69
   H + Nicotinamide-adenine-dinucleotide-phosphate--reduced + 5-Dehydro-D-gluconate <-> D-Gluconate + Nicotinamide-adenine-dinucleotide-phosphate  (cytosol)
   Genes: STM4483

19. gluconokinase, EC 2.7.1.12
   ATP + D-Gluconate -> ADP + H + 6-Phospho-D-gluconate  (cytosol)
   Genes: STM4485 or STM3542

20. aldehyde dehydrogenase acetaldehyde NADP, EC 1.2.1.-, 1.2.1.4, 1.2.1.5
   H2O + Nicotinamide-adenine-dinucleotide-phosphate + Acetaldehyde -> 2 H + Nicotinamide-adenine-dinucleotide-phosphate--reduced + Acetate  (cytosol)
   Genes: STM3680

21. 2 dehydro D gluconate reductase NADPH, EC 1.1.1.215
   H + 2-Dehydro-D-gluconate + Nicotinamide-adenine-dinucleotide-phosphate--reduced -> D-Gluconate + Nicotinamide-adenine-dinucleotide-phosphate  (cytosol)
   Genes: STM3646

22. aldehyde dehydrogenase propanal NADP
   H2O + Nicotinamide-adenine-dinucleotide-phosphate + Propanal -> 2 H + Nicotinamide-adenine-dinucleotide-phosphate--reduced + Propionate-n-C30  (cytosol)
   Genes: STM3680

23. 2 dehydro L gulonate reductase NADPH
   H + Nicotinamide-adenine-dinucleotide-phosphate--reduced + 2-Dehydro-L-gulonate -> Nicotinamide-adenine-dinucleotide-phosphate + L-Idonate  (cytosol)
   Genes: STM3646

24. L idonate 5 dehydrogenase, EC 1.1.1.264, 1.1.1.366
   H + Nicotinamide-adenine-dinucleotide--reduced + 5-Dehydro-D-gluconate <-> Nicotinamide-adenine-dinucleotide + L-Idonate  (cytosol)
   Genes: STM4484

25. mannitol 1 phosphate 5 dehydrogenase, EC 1.1.1.17
   Nicotinamide-adenine-dinucleotide + D-Mannitol-1-phosphate <-> H + Nicotinamide-adenine-dinucleotide--reduced + D-Fructose-6-phosphate  (cytosol)
   Genes: STM3686

26. D fructose 6 phosphate phosphatase
   H2O + D-Fructose-6-phosphate -> Phosphate + D-Fructose  (cytosol)
   Genes: STM0840 or STM0842

27. hexokinase D fructoseATP, EC 2.7.1.1, 2.7.1.4
   ATP + D-Fructose -> ADP + H + D-Fructose-6-phosphate  (cytosol)
   Genes: STM0393

28. mannose 6 phosphate isomerase, EC 5.3.1.8
   D-Mannose-6-phosphate <-> D-Fructose-6-phosphate  (cytosol)
   Genes: STM1467

29. sorbitol 6 phosphate dehydrogenase, EC 1.1.1.140
   Nicotinamide-adenine-dinucleotide + D-Sorbitol-6-phosphate <-> H + Nicotinamide-adenine-dinucleotide--reduced + D-Fructose-6-phosphate  (cytosol)
   Genes: STM2835

30. 2 dehydro L gulonate reductase NADH
   H + Nicotinamide-adenine-dinucleotide--reduced + 2-Dehydro-L-gulonate -> Nicotinamide-adenine-dinucleotide + L-Idonate  (cytosol)
   Genes: STM3646

31. tartronate semialdehyde reductase, EC 1.1.1, 1.1.1.60
   H + Nicotinamide-adenine-dinucleotide--reduced + 2-Hydroxy-3-oxopropanoate <-> Nicotinamide-adenine-dinucleotide + R-Glycerate  (cytosol)
   Genes: STM0519 or STM3248

32. ureidoglycolate dehydrogenase, EC 1.1.1.154, 1.1.1.350
   Nicotinamide-adenine-dinucleotide + --Ureidoglycolate -> H + Nicotinamide-adenine-dinucleotide--reduced + Oxalureate  (cytosol)
   Genes: STM0528

33. 2 5 diketo D gluconate reductase NADH
   H + Nicotinamide-adenine-dinucleotide--reduced + 2-5-diketo-D-gluconate -> Nicotinamide-adenine-dinucleotide + 5-Dehydro-D-gluconate  (cytosol)
   Genes: STM3646

34. L indonate 5 dehydrogenase NADP, EC 1.1.1.264
   H + Nicotinamide-adenine-dinucleotide-phosphate--reduced + 5-Dehydro-D-gluconate -> Nicotinamide-adenine-dinucleotide-phosphate + L-Idonate  (cytosol)
   Genes: STM4484

35. Ketoinositol reductase
   Nicotinamide-adenine-dinucleotide-phosphate + myo-Inositol <-> H + Nicotinamide-adenine-dinucleotide-phosphate--reduced + 2-Inosose  (cytosol)
   Genes: STM4433 or STM4425

36. 2-Inosose dehydratase, EC 4.2.1.44
   2-Inosose -> H2O + D-2,3-Diketo 4-deoxy-epi-inositol  (cytosol)
   Genes: STM4424.S

37. 2 5 diketo D gluconate reductase
   H + Nicotinamide-adenine-dinucleotide-phosphate--reduced + 2-5-diketo-D-gluconate -> Nicotinamide-adenine-dinucleotide-phosphate + 2-Dehydro-L-gulonate  (cytosol)
   Genes: STM3165 or STM0255

38. 2 5 diketo D gluconate reductase NADPH, EC 1.1.1, 1.1.1.215
   H + Nicotinamide-adenine-dinucleotide-phosphate--reduced + 2-5-diketo-D-gluconate -> Nicotinamide-adenine-dinucleotide-phosphate + 5-Dehydro-D-gluconate  (cytosol)
   Genes: STM3646

39. Hydroxypyruvate reductase NADPH, EC 1.1.1, 1.1.1.79, 1.1.1.81
   H + Nicotinamide-adenine-dinucleotide-phosphate--reduced + Hydroxypyruvate -> Nicotinamide-adenine-dinucleotide-phosphate + R-Glycerate  (cytosol)
   Genes: STM3646 or STM1135

40. alcohol dehydrogenase glycerol, EC 1.1.1.21, 1.1.1.72
   H + Nicotinamide-adenine-dinucleotide--reduced + D-Glyceraldehyde <-> Nicotinamide-adenine-dinucleotide + Glycerol  (cytosol)
   Genes: STM1627

41. glycerol kinase, EC 2.7.1.30
   ATP + Glycerol -> ADP + H + Glycerol-3-phosphate  (cytosol)
   Genes: STM4086

42. glycerol 3 phosphatase, EC 3.1.3.2, 3.1.3.21
   H2O + Glycerol-3-phosphate -> Phosphate + Glycerol  (cytosol)
   Genes: STM0840 or STM0842

43. Galactitol 1 phosphate dehydrogenase, EC 1.1.1.251, 1.1.1.
   Nicotinamide-adenine-dinucleotide + Galactitol-1-phosphate <-> H + Nicotinamide-adenine-dinucleotide--reduced + D-Tagatose-6-phosphate  (cytosol)
   Genes: STM3261

44. 2 3 dioxo L gulonate reductase, EC 1.1.1.130
   H + Nicotinamide-adenine-dinucleotide--reduced + 2-3-Dioxo-L-gulonate -> Nicotinamide-adenine-dinucleotide + 3-Dehydro-L-gulonate  (cytosol)
   Genes: STM3668

45. 3 keto L gulonate kinase, EC 2.7.1.53
   ATP + 3-Dehydro-L-gulonate -> ADP + H + 3-keto-L-gulonate-6-phosphate  (cytosol)
   Genes: STM3674

46. 3 keto L gulonate 6 phosphate decarboxylase, EC 4.1.1.85
   H + 3-keto-L-gulonate-6-phosphate -> CO2 + L-Xylulose-5-phosphate  (cytosol)
   Genes: STM4386 or STM3675

47. L xylulose 5 phosphate 3 epimerase, EC 5.-.-.-, 5.1.3.22
   L-Xylulose-5-phosphate -> L-Ribulose-5-phosphate  (cytosol)
   Genes: STM4387

48. L ribulose phosphate 4 epimerase, EC 5.1.3.4
   L-Ribulose-5-phosphate <-> D-Xylulose-5-phosphate  (cytosol)
   Genes: STM0101 or STM4388 or STM3677

49. Mannonate oxidoreductase, EC 1.1.1.57
   Nicotinamide-adenine-dinucleotide + D-Mannonate <-> H + Nicotinamide-adenine-dinucleotide--reduced + D-Fructuronate  (cytosol)
   Genes: STM3136

50. glucuronate isomerase D glucuronate, EC 5.3.1.12
   D-Glucuronate <-> D-Fructuronate  (cytosol)
   Genes: STM3137

51. Hydroxypyruvate reductase NADH, EC 1.1.1.26, 1.1.1.29, 1.1.1.81
   H + Nicotinamide-adenine-dinucleotide--reduced + Hydroxypyruvate -> Nicotinamide-adenine-dinucleotide + R-Glycerate  (cytosol)
   Genes: STM1135 or STM3646

52. Phosphofructokinase, EC 2.7.1.11, 2.7.1.144, 2.7.1.56
   ATP + D-Tagatose-6-phosphate -> ADP + H + D-Tagatose-1-6-biphosphate  (cytosol)
   Genes: STM4062 or STM3257 or STM1326

53. xylose isomerase, EC 5.3.1.5
   D-Glucose <-> D-Fructose  (cytosol)
   Genes: STM3661

54. Propionate kinase, EC 2.7.2.15
   ADP + Propanoyl-phosphate <-> ATP + Propionate-n-C30  (cytosol)
   Genes: STM3242 or STM2057 or STM2337

55. maltose O acetyltransferase, EC 2.3.1.79
   Acetyl-CoA + Maltose <-> Coenzyme-A + Acetyl-maltose  (cytosol)
   Genes: STM0472

56. 2 Oxobutanoate formate lyase, EC 2.3.1, 2.3.1.54
   Coenzyme-A + 2-Oxobutanoate -> Propanoyl-CoA + Formate  (cytosol)
   Genes: ((STM0970 and STM0973) and STM2646) or (STM0970 and STM0973) or (STM0970 and STM3241)

57. Phosphate acetyltransferase, EC 2.3.1.222, 2.3.1.8
   Phosphate + Propanoyl-CoA -> Coenzyme-A + Propanoyl-phosphate  (cytosol)
   Genes: (STM2338) or (STM2047)

58. Maltodextrin glucosidase maltoheptaose, EC 3.2.1.20
   H2O + Maltoheptaose -> Maltohexaose + D-Glucose  (cytosol)
   Genes: STM0401

59. Maltodextrin glucosidase maltohexaose, EC 3.2.1.20
   H2O + Maltohexaose -> D-Glucose + Maltopentaose  (cytosol)
   Genes: STM0401

60. Amylomaltase maltopentaose, EC 2.4.1.25
   Maltose + Maltopentaose -> Maltohexaose + D-Glucose  (cytosol)
   Genes: STM3513

61. Maltodextrin phosphorylase maltohexaose, EC 2.4.1.1
   Phosphate + Maltohexaose <-> Maltopentaose + D-Glucose-1-phosphate  (cytosol)
   Genes: STM3514

62. Maltodextrin phosphorylase maltopentaose, EC 2.4.1.1
   Phosphate + Maltopentaose <-> Maltotetraose + D-Glucose-1-phosphate  (cytosol)
   Genes: STM3514

63. Maltodextrin phosphorylase maltoheptaose, EC 2.4.1.1
   Phosphate + Maltoheptaose <-> Maltohexaose + D-Glucose-1-phosphate  (cytosol)
   Genes: STM3514

64. phosphoglucomutase, EC 5.4.2.2, 5.4.2.5, 5.4.2.8
   D-Glucose-1-phosphate <-> D-Glucose-6-phosphate  (cytosol)
   Genes: STM0698 or STM2820

65. alpha alpha trehalose phosphate synthase UDP forming, EC 2.4.1.15
   D-Glucose-6-phosphate + UDPglucose -> H + UDP + alpha-alpha-Trehalose-6-phosphate  (cytosol)
   Genes: STM1928

66. trehalose 6 phosphate hydrolase, EC 3.2.1.122, 3.2.1.93
   H2O + alpha-alpha-Trehalose-6-phosphate -> D-Glucose-6-phosphate + D-Glucose  (cytosol)
   Genes: STM4453

67. trehalose phosphatase, EC 3.1.3.12
   H2O + alpha-alpha-Trehalose-6-phosphate -> Phosphate + Trehalose  (cytosol)
   Genes: STM1929

68. alpha alpha trehalase, EC 3.2.1.28
   H2O + Trehalose -> 2 D-Glucose  (cytosol)
   Genes: STM3603

69. UDPglucose hexose 1 phosphate uridylyltransferase, EC 2.7.7.12
   alpha-D-Galactose-1-phosphate + UDPglucose <-> D-Glucose-1-phosphate + UDPgalactose  (cytosol)
   Genes: STM0775

70. UDPglucose 4 epimerase, EC 5.1.3.2
   UDPglucose <-> UDPgalactose  (cytosol)
   Genes: STM0776

71. Amylomaltase maltotetraose, EC 2.4.1.25
   Maltose + Maltotetraose -> D-Glucose + Maltopentaose  (cytosol)
   Genes: STM3513

72. Maltodextrin glucosidase maltopentaose, EC 3.2.1.20, 3.2.1.74
   H2O + Maltopentaose -> D-Glucose + Maltotetraose  (cytosol)
   Genes: STM0401

73. Maltodextrin glucosidase maltotetraose
   H2O + Maltotetraose -> D-Glucose + Maltotriose  (cytosol)
   Genes: STM0401

74. Amylomaltase maltotriose, EC 2.4.1.25
   Maltose + Maltotriose -> D-Glucose + Maltotetraose  (cytosol)
   Genes: STM3513

75. Maltodextrin glucosidase maltotriose, EC 3.2.1.20
   H2O + Maltotriose -> D-Glucose + Maltose  (cytosol)
   Genes: STM0401

76. alpha amylase periplasm
   1-4-alpha-D-glucan -> Maltohexaose  (periplasm)
   Genes: STM3664

77. N acetylmuramate 6 phosphate hydrolase, EC 4.2.1.126
   H2O + N-acetylmuramate-6-phosphate -> N-Acetyl-D-glucosamine-6-phosphate + D-Lactate  (cytosol)

78. N acetylglucosamine 6 phosphate deacetylase, EC 3.5.1.25
   H2O + N-Acetyl-D-glucosamine-6-phosphate -> Acetate + D-Glucosamine-6-phosphate  (cytosol)
   Genes: STM0683

79. glucosamine 6 phosphate deaminase, EC 3.5.99.6
   H2O + D-Glucosamine-6-phosphate -> Ammonium + D-Fructose-6-phosphate  (cytosol)
   Genes: STM0684

80. N acetylmannosamine 6 phosphate epimerase, EC 5.1.3.9
   N-Acetyl-D-mannosamine-6-phosphate <-> N-Acetyl-D-glucosamine-6-phosphate  (cytosol)
   Genes: STM3337

81. N Acetylneuraminate lyase, EC 4.1.3.3
   N-Acetylneuraminate -> Pyruvate + N-Acetyl-D-mannosamine  (cytosol)
   Genes: STM3339

82. N acetyl D mannosamine kinase, EC 2.7.1.60
   ATP + N-Acetyl-D-mannosamine -> ADP + H + N-Acetyl-D-mannosamine-6-phosphate  (cytosol)
   Genes: STM3336

83. adenosine hydrolase, EC 3.2.2.1, 3.2.2.7, 3.2.2.8
   H2O + Adenosine -> Adenine + D-Ribose  (cytosol)
   Genes: STM0051

84. ribokinase, EC 2.7.1.15
   ATP + D-Ribose -> ADP + H + alpha-D-Ribose-5-phosphate  (cytosol)
   Genes: STM3885 or STM3793

85. phosphopentomutase, EC 5.4.2, 5.4.2.2, 5.4.2.7
   alpha-D-Ribose-1-phosphate <-> alpha-D-Ribose-5-phosphate  (cytosol)
   Genes: STM4569

86. ribose 5 phosphate phosphatase
   H2O + alpha-D-Ribose-5-phosphate -> Phosphate + D-Ribose  (cytosol)
   Genes: STM0840 or STM0842

87. allantoate amidohydrolase, EC 3.5.3.9
   2 H2O + 2 H + Allantoate -> CO2 + 2 Ammonium + --Ureidoglycolate  (cytosol)
   Genes: STM0527

88. L arabinose isomerase, EC 5.3.1.4, 5.3.1.5
   L-Arabinose <-> L-Ribulose  (cytosol)
   Genes: STM0102

89. L ribulokinase L ribulose, EC 2.7.1.16
   ATP + L-Ribulose -> ADP + H + L-Ribulose-5-phosphate  (cytosol)
   Genes: STM0103

90. L ascorbate 6 phosphate lactonase, EC 3.1.1, 3.1.1.-
   H2O + L-ascorbate-6-phosphate -> H + 3-keto-L-gulonate-6-phosphate  (cytosol)
   Genes: STM4382

91. Cytidine hydrolase, EC 3.2.2.3, 3.2.2.8
   H2O + Cytidine -> D-Ribose + Cytosine  (cytosol)
   Genes: STM0661 or STM0051

92. L fucose isomerase, EC 5.3.1.3
   L-Fucose <-> L-fuculose  (cytosol)
   Genes: STM2976

93. L fuculokinase, EC 2.7.1.51
   ATP + L-fuculose -> ADP + H + L-Fuculose-1-phosphate  (cytosol)
   Genes: STM2977

94. fructose 1 phosphate kinase, EC 2.7.1.56
   ATP + D-Fructose-1-phosphate -> ADP + H + D-Fructose-1-6-bisphosphate  (cytosol)
   Genes: STM2205

95. glycerol 2 phosphate phosphatase periplasmic, EC 3.1.3.19
   H2O + Glycerol-2-phosphate -> Phosphate + Glycerol  (periplasm)
   Genes: STM4249

96. aldose 1 epimerase, EC 5.1.3.3
   beta-D-Galactose -> D-Galactose  (periplasm)
   Genes: STM0773

97. a galactosidase melibiose, EC 3.2.1.22
   H2O + Melibiose -> D-Glucose + D-Galactose  (cytosol)
   Genes: STM4298

98. galactokinase, EC 2.7.1.6
   ATP + D-Galactose -> ADP + H + alpha-D-Galactose-1-phosphate  (cytosol)
   Genes: STM0774 or STM2101

99. glucarate dehydratase, EC 4.2.1.40
   D-Glucarate -> H2O + 5-Dehydro-4-deoxy-D-glucarate  (cytosol)
   Genes: STM2960 or STM2961

100. 5 dehydro 4 deoxyglucarate aldolase, EC 4.1.2.20
   5-Dehydro-4-deoxy-D-glucarate -> Pyruvate + 2-Hydroxy-3-oxopropanoate  (cytosol)
   Genes: STM3249

101. hydroxypyruvate isomerase, EC 5.3.1.22
   Hydroxypyruvate <-> 2-Hydroxy-3-oxopropanoate  (cytosol)
   Genes: STM0518

102. Lyxose isomerase, EC 5.3.1.-
   L-Lyxose -> L-Xylulose  (cytosol)
   Genes: STM4046

103. L xylulokinase, EC 2.7.1.53
   ATP + L-Xylulose -> ADP + H + L-Xylulose-5-phosphate  (cytosol)
   Genes: STM0103 or STM3674

104. methylmalonyl CoA epimerase, EC 5.1.99.1
   R-Methylmalonyl-CoA <-> S-Methylmalonyl-CoA  (cytosol)

105. Phosphoglycolate phosphatase, EC 3.1.3.18
   H2O + 2-Phosphoglycolate -> Phosphate + Glycolate  (cytosol)
   Genes: STM3482

106. Glycolate oxidase
   Ubiquinone-8 + Glycolate -> Ubiquinol-8 + Glyoxylate  (cytosol)
   Genes: STM1620

107. Glycolate oxidase
   Menaquinone-8 + Glycolate -> Menaquinol-8 + Glyoxylate  (cytosol)
   Genes: STM1620

108. Glycolate oxidase
   2-Demethylmenaquinone-8 + Glycolate -> 2-Demethylmenaquinol-8 + Glyoxylate  (cytosol)
   Genes: STM1620

109. phosphopentomutase 2 deoxyribose, EC 5.4.2.7
   2-Deoxy-D-ribose-1-phosphate <-> 2-Deoxy-D-ribose-5-phosphate  (cytosol)
   Genes: STM4569

110. deoxyribose phosphate aldolase, EC 4.1.2.4
   2-Deoxy-D-ribose-5-phosphate -> Acetaldehyde + Glyceraldehyde-3-phosphate  (cytosol)
   Genes: STM4567

111. ribose 5 phosphate phosphatase
   H2O + alpha-D-Ribose-5-phosphate -> Phosphate + D-Ribose  (periplasm)
   Genes: STM4249

112. L rhamnose isomerase, EC 5.3.1.14
   L-Rhamnose <-> L-Rhamnulose  (cytosol)
   Genes: STM4046

113. rhamnulokinase, EC 2.7.1.5
   ATP + L-Rhamnulose -> ADP + H + L-Rhamnulose-1-phosphate  (cytosol)
   Genes: STM4047

114. alpha alpha trehalase periplasm, EC 3.2.1.28
   H2O + Trehalose -> 2 D-Glucose  (periplasm)
   Genes: STM1796

115. UDP N acetyl D galactosamine pyrophosphohydrolase periplasm, EC 3.6.1.45
   H2O + UDP-N-acetyl-D-galactosamine -> 2 H + N-Acetyl-D-galactosamine-1-phosphate + UMP  (periplasm)
   Genes: STM0494

116. N acetyl D galactosamine 1 phosphatase periplasm, EC 3.1.3.10
   H2O + N-Acetyl-D-galactosamine-1-phosphate -> Phosphate + N-Acetyl-D-galactosamine  (periplasm)

117. UDP N acetyl D glucosamine pyrophosphohydrolase periplasm, EC 3.6.1.45
   H2O + UDP-N-acetyl-D-glucosamine -> 2 H + N-Acetyl-D-glucosamine-1-phosphate + UMP  (periplasm)
   Genes: STM0494

118. N acetyl D glucosamine 1 phosphatase periplasm, EC 3.1.3.10
   H2O + N-Acetyl-D-glucosamine-1-phosphate -> Phosphate + N-Acetyl-D-glucosamine  (periplasm)

119. UDPgalactose pyrophosphohydrolase, EC 3.6.1.45
   H2O + UDPgalactose -> 2 H + alpha-D-Galactose-1-phosphate + UMP  (periplasm)
   Genes: STM0494

120. D galactose 1 phosphatase, EC 3.1.3.94
   H2O + alpha-D-Galactose-1-phosphate -> Phosphate + D-Galactose  (periplasm)
   Genes: STM1117

121. UDPglucose pyrophosphohydrolase, EC 3.6.1.45, 3.6.1.8, 3.6.1.9
   H2O + UDPglucose -> 2 H + D-Glucose-1-phosphate + UMP  (periplasm)
   Genes: STM0494

122. UDP D glucuronate pyrophosphohydrolase periplasm
   H2O + UDP-D-glucuronate -> 2 H + D-Glucuronate-1-phosphate + UMP  (periplasm)
   Genes: STM0494

123. Glucuronate 1 phosphate phosphatase periplasm
   H2O + D-Glucuronate-1-phosphate -> Phosphate + D-Glucuronate  (periplasm)

124. Uridine hydrolase, EC 3.2.2.3
   H2O + Uridine -> D-Ribose + Uracil  (cytosol)
   Genes: STM0661 or STM0051

125. xylose isomerase, EC 5.3.1.5
   D-Xylose <-> D-Xylulose  (cytosol)
   Genes: STM3661

126. xylulokinase, EC 2.7.1.17
   ATP + D-Xylulose -> ADP + H + D-Xylulose-5-phosphate  (cytosol)
   Genes: STM3660 or STM0103

127. phosphomannomutase, EC 5.4.2.8
   D-Mannose-1-phosphate <-> D-Mannose-6-phosphate  (cytosol)
   Genes: STM2104 or STM2083

128. mannose 6 phosphate phosphatase
   H2O + D-Mannose-6-phosphate -> Phosphate + D-Mannose  (cytosol)
   Genes: STM0840 or STM0842

129. hexokinase D mannoseATP, EC 2.7.1.1, 2.7.1.7
   ATP + D-Mannose -> ADP + H + D-Mannose-6-phosphate  (cytosol)

130. glucuronate isomerase D galacturonate, EC 5.3.1.12
   D-Galacturonate <-> D-Tagaturonate  (cytosol)
   Genes: STM3137

131. D mannonate hydrolyase, EC 4.2.1.8
   D-Mannonate -> H2O + 2-Dehydro-3-deoxy-D-gluconate  (cytosol)
   Genes: STM3135

132. 2 dehydro 3 deoxygluconokinase, EC 2.7.1.178, 2.7.1.45
   ATP + 2-Dehydro-3-deoxy-D-gluconate -> ADP + H + 2-Dehydro-3-deoxy-D-gluconate-6-phosphate  (cytosol)
   Genes: STM3612

133. D Tagatose 1 phosphate kinase
   ATP + D-Tagatose-1-phosphate -> ADP + H + D-Tagatose-1-6-biphosphate  (cytosol)
   Genes: STM1326 or STM3254

134. Arginine deiminase
   H2O + L-Arginine -> Ammonium + L-Citrulline  (cytosol)
   Genes: STM4467

135. L  tartrate dehydratase, EC 4.2.1.32
   L-tartrate -> H2O + Oxaloacetate  (cytosol)
   Genes: STM3355 and STM3354

136. 2 3 diaminopropionate amonnia lyase, EC 4.3.1.15
   H2O + 2-3-diaminopropionate -> 2 Ammonium + Pyruvate  (cytosol)
   Genes: STM1002

137. galactarate dehydratase, EC 4.2.1.42
   D-Galactarate -> H2O + 5-Dehydro-4-deoxy-D-glucarate  (cytosol)
   Genes: STM3250 or STM3697

138. deoxyribokinase, EC 2.7.1.15
   ATP + 2-Deoxy-D-ribose -> ADP + H + 2-Deoxy-D-ribose-5-phosphate  (cytosol)
   Genes: STM3793

139. chitobiose-6-phosphate hydrolase
   H2O + chitobiose-6-phosphate -> N-Acetyl-D-glucosamine + N-Acetyl-D-glucosamine-6-phosphate  (cytosol)
   Genes: STM1316 Closed in the default model.

140. D-tartrate dehydratase, EC 4.2.1.81
   D-tartrate -> H2O + Oxaloacetate  (cytosol)
   Genes: STM2949

141. Tricarballylate oxidase
   Ubiquinone-8 + tricarballylate -> cis-Aconitate + Ubiquinol-8  (cytosol)
   Genes: STM0690 and STM0691

142. 2hh24dd hydratase
   H2O + 2-Hydroxyhepta-2-4-dienedioate -> 2,4-Dihydroxyhept-2-enedioate  (cytosol)
   Genes: STM1105

143. galactonate dehydratase, EC 4.2.1.140, 4.2.1.6
   D-Galactonate -> H2O + 2-Dehydro-3-deoxy-D-galactonate  (cytosol)
   Genes: STM3828

144. 2 dehydro 3 deoxygalactonokinase, EC 2.7.1.178, 2.7.1.58
   ATP + 2-Dehydro-3-deoxy-D-galactonate -> ADP + H + 2-Dehydro-3-deoxy-D-galactonate-6-phosphate  (cytosol)
   Genes: STM3829

145. Arbutin 6 phosphate glucohydrolase, EC 3.2.1.86
   H2O + Arbutin-6-phosphate -> D-Glucose-6-phosphate + Hydroquinone  (cytosol)
   Genes: STM3051 Closed in the default model.

Genes: STM3646, STM3674, STM4483, STM2838.S, STM3315, STM1963, STM3664, STM0371, STM4275, STM3339, STM0051, STM0683, STM3680, STM0527, STM3513, STM3337, STM3336, STM0102, STM4382, STM0661, STM3829, STM3612, STM3165, STM0255, STM3668, STM4567, STM0840, STM0842, STM2976, STM2977, STM2974, STM2916, STM2205, STM4249, STM3700, STM0684, STM1117, STM0774, STM2101, STM0773, STM4298, STM0472, STM3249, STM2960, STM2961, STM4108, STM3529, STM1620, STM4086, STM4485, STM3542, STM0393, STM0518, STM1135, STM4484, STM4386, STM3675, STM2973, STM4046, STM3686, STM1467, STM0370, STM0368, STM0369, STM0158, STM0401, STM3514, STM0970, STM0973, STM2646, STM3241, STM4062, STM3257, STM1326, STM3482, STM0698, STM2820, STM3242, STM2057, STM2337, STM4569, STM2338, STM2047, STM3885, STM3793, STM0103, STM0101, STM4388, STM3677, STM4047, STM4045, STM2835, STM4453, STM1929, STM1928, STM3603, STM1796, STM0519, STM3248, STM0494, STM0776, STM0775, STM0528, STM4387, STM3661, STM3660, STM2104, STM2083, STM1627, STM3261, STM3253, STM3137, STM3135, STM3136, STM3254, STM4467, STM3355, STM3354, STM1002, STM3250, STM3697, STM4433, STM4425, STM1316, STM4424.S, STM2949, STM0690, STM0691, STM1105, STM3828, STM3051

Subsystem: Alternate Carbon Metabolism